D-Arginine and D-ornithine metabolism in Clostridium saccharoperbutylacetonicum N1-4(HMT)
Subsystem of Path2Models BMID000000142077, a genome-scale metabolic model of Clostridium saccharoperbutylacetonicum N1-4(HMT). It holds 3 reactions and 1 gene.
The model assigns no subsystems; reactions are grouped by the KEGG pathway of their KEGG reaction, so a group may be only a fragment of its pathway. Arrows are two-way because the pipeline did not curate directions.

- D-argininium(1+) + a 2-oxocarboxylate ⇌ 5-guanidino-2-oxopentanoate + a D-amino acid in the intracellular. D-Arginine:2-oxoglutarate aminotransferase (EC 2.6.1.21), encoded by Cspa_c40100. KEGG R02924.
- D-ornithinium(1+) + a 2-oxocarboxylate ⇌ 5-amino-2-oxopentanoic acid zwitterion + a D-amino acid in the intracellular. D-Ornithine:2-oxoglutarate aminotransferase (EC 2.6.1.21), encoded by Cspa_c40100. KEGG R02459.
- NH4(+) + 5-amino-2-oxopentanoic acid zwitterion + hydrogen peroxide ⇌ D-ornithinium(1+) + H2O + dioxygen in the intracellular. D-Ornithine:oxygen oxidoreductase (deaminating) (EC 1.4.3.3), encoded by Cspa_c40100. KEGG R02457.